1327635.0 (lanl/friendlyNets): Glyoxylate and dicarboxylate metabolism
Organism: Sphingomonas psychrotolerans
11 reactions and 16 genes.
The model file names no subsystems; reactions are grouped by the subsystem or pathway that their identifiers have in BiGG, VMH, KEGG or MetaCyc, so a group may be only a fragment of its pathway.

reaction | equation | compartment | EC | gene rule | PMID
isocitrate glyoxylate-lyase (succinate-forming) | Isocitrate <=> Succinate + Glyoxalate | cytosol | 4.1.3.1 | WP_100283678.1 | -
Glycolate:NADP+ oxidoreductase | Glycolate + NADP <=> NADPH + Glyoxalate + H+ | cytosol | 1.1.1.26, 1.1.1.79 | WP_100281508.1 or WP_100281508.1 | -
Glycolate:NAD+ oxidoreductase | NAD + Glycolate <=> NADH + Glyoxalate + H+ | cytosol | 1.1.1.26, 1.1.1.29, 1.1.99.14 | WP_100281508.1 | -
4-hydroxy-2-oxoglutarate glyoxylate-lyase (pyruvate-forming) | 4-Hydroxy-2-oxoglutarate <=> Pyruvate + Glyoxalate | cytosol | 4.1.3.16, 4.1.3.42 | WP_100281325.1 and WP_100281325.1 | -
(3S)-3-carboxy-3-hydroxypropanoyl-CoA glyoxylate-lyase (acetyl-CoA-forming) | Malyl-CoA <=> Acetyl-CoA + Glyoxalate | cytosol | 4.1.3.24 | WP_100281062.1 | -
hydroxypyruvate aldose-ketose-isomerase | Hydroxypyruvate <=> Tartronate semialdehyde | cytosol | 5.3.1.22 | WP_100280810.1 | -
(R)-3-Hydroxybutanoyl-CoA:NADP+ oxidoreductase | (R)-3-Hydroxybutanoyl-CoA + NADP <=> NADPH + H+ + Acetoacetyl-CoA | cytosol | 1.1.1.36 | WP_100283476.1 | -
hydrogen-peroxide:hydrogen-peroxide oxidoreductase | 2 H2O + O2 => 2 H2O2 | cytosol | 1.11.1.21, 1.11.1.6 | WP_100281869.1 | -
10-Formyltetrahydrofolate amidohydrolase | H2O + 10-Formyltetrahydrofolate => Formate + H+ + Tetrahydrofolate | cytosol | 3.5.1.10 | WP_100283300.1 | -
Formate:NAD+ oxidoreductase | NAD + Formate => NADH + CO2 | cytosol | 1.17.1.9, 1.2.1.2 | WP_100283301.1 or WP_233503402.1 or WP_100280696.1 or WP_100283303.1 or WP_100283302.1 | -
2-Phosphoglycolate phosphohydrolase | 2-Phosphoglycolate + H2O => Phosphate + Glycolate | cytosol | 3.1.3.18 | WP_233503346.1 or WP_100283972.1 or WP_100283502.1 | -